One subsystem of salmonella_gem (brianjamesschmidt/gim3e), a genome-scale metabolic model of Salmonella enterica subsp. enterica serovar Typhimurium str. LT2: 20 reactions and 21 genes.

- L-Alanine + ATP + tRNA-Ala => Diphosphate + L-Alanyl-tRNA-Ala + AMP in the cytoplasm. Alanyl tRNA synthetase (EC 6.1.1.7), encoded by alaS.
- ATP + L-Arginine + tRNA-Arg => Diphosphate + AMP + L-Arginyl-tRNA-Arg in the cytoplasm. Arginyl tRNA synthetase (EC 6.1.1.19), encoded by argS.
- ATP + L-Asparagine + tRNA-Asn => H + Diphosphate + L-Asparaginyl-tRNA-Asn + AMP in the cytoplasm. Asparaginyl tRNA synthetase (EC 6.1.1.22), encoded by asnS.
- L-Aspartate + tRNA-Asp + ATP => Diphosphate + L-Aspartyl-tRNA-Asp + AMP in the cytoplasm. Aspartyl tRNA synthetase (EC 6.1.1.12, 6.1.1.23), encoded by aspS.
- L-Cysteine + ATP + tRNA-Cys => Diphosphate + AMP + L-Cysteinyl-tRNA-Cys in the cytoplasm. Cysteinyl tRNA synthetase (EC 6.1.1.15, 6.1.1.16), encoded by cysS.
- ATP + tRNA-Gln + L-Glutamine => Diphosphate + L-Glutaminyl-tRNA-Gln + AMP in the cytoplasm. Glutaminyl tRNA synthetase (EC 6.1.1.18), encoded by glnS.
- tRNA-Gly + ATP + Glycine => Diphosphate + Glycyl-tRNA-Gly + AMP in the cytoplasm. Glycyl tRNA synthetase (EC 6.1.1.14), encoded by glyS and glyQ.
- L-Histidine + ATP + tRNA-His => Diphosphate + L-Histidyl-tRNA-His + AMP in the cytoplasm. Histidyl tRNA synthetase (EC 6.1.1.21), encoded by hisS.
- tRNA-Ile + ATP + L-Isoleucine => Diphosphate + L-Isoleucyl-tRNA-Ile + AMP in the cytoplasm. Isoleucyl tRNA synthetase (EC 6.1.1.5), encoded by ileS.
- L-Leucine + tRNA-Leu + ATP => Diphosphate + AMP + L-Leucyl-tRNA-Leu in the cytoplasm. Leucyl tRNA synthetase (EC 6.1.1.4), encoded by leuS.
- L-Lysine + ATP + tRNA-Lys => Diphosphate + L-Lysine-tRNA-Lys + AMP in the cytoplasm. Lysyl tRNA synthetase (EC 6.1.1.6), encoded by lysS.
- ATP + tRNA-Met + L-Methionine => L-Methionyl-tRNA-Met + Diphosphate + AMP in the cytoplasm. Methionyl tRNA synthetase (EC 6.1.1.10), encoded by metG.
- 10-Formyltetrahydrofolate + L-Methionyl-tRNA-Met => N-Formylmethionyl-tRNA + 5-6-7-8-Tetrahydrofolate + H in the cytoplasm. Methionyl tRNA formyltransferase (EC 2.1.2.9), encoded by fmt.
- tRNA-Phe + ATP + L-Phenylalanine => Diphosphate + L-Phenylalanyl-tRNA-Phe + AMP in the cytoplasm. Phenylalanyl tRNA synthetase (EC 6.1.1.20), encoded by pheT and pheS.
- ATP + tRNA-Pro + L-Proline => Diphosphate + AMP + L-Prolyl-tRNA-Pro in the cytoplasm. Prolyl tRNA synthetase (EC 6.1.1.15), encoded by proS.
- L-Serine + ATP + tRNA-Ser => Diphosphate + L-Seryl-tRNA-Ser + AMP in the cytoplasm. Seryl tRNA synthetase (EC 6.1.1.11), encoded by serS.
- L-Serine + ATP + tRNA-SeCys => L-Seryl-tRNA-Sec + Diphosphate + AMP in the cytoplasm. Seryl tRNA synthetase selenocystein (EC 6.1.1.11), encoded by serS.
- L-Seryl-tRNA-Sec + Selenophosphate => L-Selenocysteinyl-tRNA-Sec + H + Phosphate in the cytoplasm. selenocysteine synthase (EC 2.9.1.1), encoded by selA.
- L-Threonine + ATP + tRNA-Thr => L-Threonyl-tRNA-Thr + Diphosphate + AMP in the cytoplasm. Threonyl tRNA synthetase (EC 6.1.1.3), encoded by thrS.
- ATP + tRNA-Trp + L-Tryptophan => Diphosphate + AMP + L-Tryptophanyl-tRNA-Trp in the cytoplasm. Tryptophanyl tRNA synthetase (EC 6.1.1.2), encoded by trpS.

Subsystem: tRNA Charging